AGORA2 Shigella flexneri 6603 63: Aminosugar metabolism
Organism: Shigella flexneri 6603 63
13 reactions and 13 genes.

1. N-Acetylneuraminate lyase (ACNML), EC 4.1.3.3
   N-acetylneuraminate => N-acetyl-D-mannosamine + Pyruvate  (cytosol)
   Genes: BD04_RS18655

2. N-Acetyl-D-Mannosamine Kinase (AMANK), EC 2.7.1.60
   N-acetyl-D-mannosamine + ATP => N-acetyl-D-mannosamine 6-phosphate(2-) + ADP + H+  (cytosol)
   Genes: BD04_RS18640

3. N-acetylmannosamine 6-phosphate epimerase (AMANAPEr), EC 5.1.3.9
   N-acetyl-D-mannosamine 6-phosphate(2-) <=> N-acetyl-D-glucosamine 6-phosphate(2-)  (cytosol)
   Genes: BD04_RS18645

4. N-Acetylglucosamine-6-Phosphate Deacetylase (AGDC), EC 3.5.1.25
   N-acetyl-D-glucosamine 6-phosphate(2-) + H2O => Acetate + D-Glucosamine 6-phosphate  (cytosol)
   Genes: BD04_RS03865 or BD04_RS18080

5. Glucosamine-6-Phosphate Deaminase (G6PDA), EC 3.5.99.6
   D-Glucosamine 6-phosphate + H2O => D-Fructose 6-phosphate + Ammonium  (cytosol)
   Genes: BD04_RS03860

6. Glutamine-Fructose-6-Phosphate Transaminase (GF6PTA), EC 2.6.1.16
   D-Fructose 6-phosphate + L-glutamine => D-Glucosamine 6-phosphate + L-glutamate  (cytosol)
   Genes: 766161.3.4226.peg

7. UDP-N-acetyl-D-glucosamine 2-epimerase (Hydrolysis) (UAG2EMA), EC 3.2.1.183, 5.1.3.14, 5.1.3.7
   H2O + UDP-N-acetyl-alpha-D-glucosamine(2-) <=> N-acetyl-D-mannosamine + H+ + UDP  (cytosol)
   Genes: BD04_RS20590

8. UDP-N-Acetylglucosamine Diphosphorylase (UAGDP), EC 2.7.7.23
   N-Acetyl-D-glucosamine 1-phosphate + H+ + UTP => Diphosphate + UDP-N-acetyl-alpha-D-glucosamine(2-)  (cytosol)
   Genes: 766161.3.4225_5_4.peg

9. UDP-N-acetylglucosamine 2-epimerase (UAG2E), EC 5.1.3.14
   UDP-N-acetyl-alpha-D-glucosamine(2-) <=> UDP-N-acetyl-D-mannosamine  (cytosol)
   Genes: BD04_RS20590

10. UDP-N-acetyl-D-mannosamine oxidoreductase (UACMAMO), EC 1.1.1.336
   H2O + 2 NAD+ + UDP-N-acetyl-D-mannosamine => 3 H+ + 2 NADH + UDP-N-acetyl-D-mannosaminouronate  (cytosol)
   Genes: BD04_RS20585

11. UDP-N-Acetylglucosamine 4-Epimerase (UAG4E), EC 5.1.3.7
   UDP-N-acetyl-alpha-D-glucosamine(2-) <=> UDP-N-acetyl-D-galactosamine(2-)  (cytosol)
   Genes: BD04_RS03435 or BD04_RS03435

12. UDP-N-acetylglucosamine acyltransferase (UAGAAT), EC 2.3.1.129
   (R)-3-Hydroxytetradecanoyl-[acyl-carrier protein] + UDP-N-acetyl-alpha-D-glucosamine(2-) <=> acyl carrier protein + UDP-3-O-(3-hydroxytetradecanoyl)-N-acetylglucosamine  (cytosol)
   Genes: BD04_RS00905

13. UDP-N-acetylglucosamine 1-carboxyvinyltransferase (EC 2.5.1.7) (UAGCVT_r)
   Phosphoenolpyruvate + UDP-N-acetyl-alpha-D-glucosamine(2-) <=> phosphate + UDP-N-acetyl-3-O-(1-carboxyvinyl)-D-glucosamine  (cytosol)
   Genes: BD04_RS18490

Genes: BD04_RS18655, BD04_RS03865, BD04_RS18080, BD04_RS18645, BD04_RS18640, BD04_RS03860, 766161.3.4226.peg, BD04_RS20585, BD04_RS20590, BD04_RS03435, BD04_RS00905, BD04_RS18490, 766161.3.4225_5_4.peg